Phenylpropanoid biosynthesis in Salmonella enterica subsp enterica serovar Enteritidis str 648901 39 2
Subsystem of AGORA2 Salmonella enterica subsp enterica serovar Enteritidis str 648901 39 2, a genome-scale metabolic model of Salmonella enterica subsp enterica serovar Enteritidis str 648901 39 2, version 2.01. It holds 4 reactions and 2 genes.

- Coniferaldehyde + H2O + NADP+ ⇌ Ferulate + 2 H+ + NADPH in the cytosol. Coniferyl aldehyde:NADP oxidoreductase, encoded by WP_001724556.1 or SEEE1616_RS31460.
- Coniferaldehyde + H2O + NAD+ ⇌ Ferulate + 2 H+ + NADH in the cytosol. Coniferyl aldehyde:NAD oxidoreductase, encoded by SEEE1616_RS31460 or WP_001724556.1.
- H2O + NADP+ + Sinapaldehyde ⇌ 2 H+ + NADPH + Sinapate in the cytosol. sinapoyl aldehyde:NADP oxidoreductase, encoded by WP_001724556.1 or SEEE1616_RS31460.
- H2O + NAD+ + Sinapaldehyde ⇌ 2 H+ + NADH + Sinapate in the cytosol. sinapoyl aldehyde:NAD oxidoreductase, encoded by SEEE1616_RS31460 or WP_001724556.1.